One subsystem of EMBL GEMs Enterobacter cloacae subsp cloacae ATCC 13047, a genome-scale metabolic model of Enterobacter cloacae subsp cloacae ATCC 13047: 3 reactions and 3 genes.
The model file names no subsystems; reactions are grouped by the subsystem or pathway that their identifiers have in BiGG, VMH, KEGG or MetaCyc, so a group may be only a fragment of its pathway.

reaction | equation | compartment | EC | gene rule | PMID
Glycine C acetyltransferase  irreversible | L-2-Amino-3-oxobutanoate + Coenzyme A => Acetyl-CoA + Glycine | cytosol | 2.3.1.37 | YP_003610658.1 | -
L-allo-Threonine Aldolase | L-Allo-threonine => Acetaldehyde + Glycine | cytosol | 4.1.2.5 | YP_003613272.1 or YP_003614371.1 | -
Threonine aldolase | L-Threonine => Acetaldehyde + Glycine | cytosol | 4.1.2.5 | YP_003613272.1 or YP_003614371.1 | -

Subsystem: Glycine, serine, alanine, and threonine metabolism